# Cardiolipin Biosynthesis CL(15:0/i-15:0/i-21:0/i-24:0) (SMP0223099)

Organism: Homo sapiens
Category: Metabolite Pathway / Metabolic

## Summary
Cardiolipin (CL) is an important component of the inner mitochondrial membrane where it constitutes about 20% of the total lipid composition. It is essential for the optimal function of numerous enzymes that are involved in mitochondrial energy metabolism (Wikipedia). Cardiolipin biosynthesis occurs mainly in the mitochondria, but there also exists an alternative synthesis route for CDP-diacylglycerol that takes place in the endoplasmic reticulum. This second route may supplement this pathway. All membrane-localized enzymes are coloured dark green in the image. First, dihydroxyacetone phosphate (or glycerone phosphate) from glycolysis is used by the cytosolic enzyme glycerol-3-phosphate dehydrogenase [NAD(+)] to synthesize sn-glycerol 3-phosphate. Second, the mitochondrial outer membrane enzyme glycerol-3-phosphate acyltransferase esterifies an acyl-group to the sn-1 position of sn-glycerol 3-phosphate to form 1-acyl-sn-glycerol 3-phosphate (lysophosphatidic acid or LPA). Third, the enzyme 1-acyl-sn-glycerol-3-phosphate acyltransferase converts LPA into phosphatidic acid (PA or 1,2-diacyl-sn-glycerol 3-phosphate) by esterifying an acyl-group to the sn-2 position of the glycerol backbone. PA is then transferred to the inner mitochondrial membrane to continue cardiolipin synthesis. Fourth, magnesium-dependent phosphatidate cytidylyltransferase catalyzes the conversion of PA into CDP-diacylglycerol. Fifth, CDP-diacylglycerol--glycerol-3-phosphate 3-phosphatidyltransferase synthesizes phosphatidylglycerophosphate (PGP). Sixth, phosphatidylglycerophosphatase and protein-tyrosine phosphatase dephosphorylates PGP to form phosphatidylglycerol (PG). Last, cardiolipin synthase catalyzes the synthesis of cardiolipin by transferring a phosphatidyl group from a second CDP-diacylglycerol to PG. It requires a divalent metal cation cofactor.

## Reactions among these elements
1. Dihydroxyacetone phosphate + NADH => Glycerol 3-phosphate + NAD; catalysed by Glycerol-3-phosphate dehydrogenase [NAD(+)], cytoplasmic (GPD1)
2. CDP-DG(15:0/15:0) + Glycerol 3-phosphate => PGP(15:0/15:0) + Cytidine monophosphate; catalysed by CDP-diacylglycerol--glycerol-3-phosphate 3-phosphatidyltransferase, mitochondrial

## Proteins
Glycerol-3-phosphate dehydrogenase [NAD(+)], cytoplasmic (GPD1, P21695); 1-Acyl-sn-glycerol-3-phosphate acyltransferase epsilon (AGPAT5, Q9NUQ2); Phosphatidate cytidylyltransferase 2 (CDS2, O95674); CDP-diacylglycerol--glycerol-3-phosphate 3-phosphatidyltransferase, mitochondrial (PGS1, Q32NB8); Phosphatidylglycerophosphatase and protein-tyrosine phosphatase 1 (PTPMT1, Q8WUK0); Cardiolipin synthase (CRLS1, Q9UJA2); Glycerol-3-phosphate acyltransferase

## Genes in the diagram
GPAM

## Metabolites
CDP-DG(15:0/15:0); Coenzyme A; Cytidine monophosphate; Cytidine triphosphate; Dihydroxyacetone phosphate; Glycerol 3-phosphate; Hydrogen Ion; LysoPA(15:0/0:0); NAD; NADH; Oleoyl-CoA; PA(15:0/15:0); PG(16:0/16:0); PGP(15:0/15:0); Phosphate; Pyrophosphate; Tetradecanoyl-CoA ; Water

## References
PMID 16678169, PMID 21173190, PMID 22409430, PMID 18238778, PMID 24549054, PMID 7772607, PMID 14702039, PMID 17974005